ecHuman-GEM-basic (HanhanXioyoge/ECOMAP): genome-scale metabolic model of Homo sapiens
File ecHuman-GEM-basic.mat in the GitHub repository HanhanXioyoge/ECOMAP.

The model has 14535 reactions, 7131 metabolites and 2421 genes. Metabolites by compartment: cytosol 2704, extracellular 1600, mitochondria 809, endoplasmic reticulum 789, peroxisome 421, lysosome 395, Golgi apparatus 288, nucleus 124, inner mitochondria 1.
The model file names no subsystems; reactions are grouped by the subsystem or pathway that their identifiers have in BiGG, VMH, KEGG or MetaCyc, so a group may be only a fragment of its pathway.

Subsystems (reactions, genes):
- Reactions with no subsystem: 7234, 1890
- Transport: 5700, 648
- Exchange and demand reactions: 1601, 0

Biomass reaction Protein pool for biomass reaction: 0.0721 glycyl-tRNA(gly) + 0.0801 L-alanyl-tRNA(ala) + 0.0512 L-arginyl-tRNA(arg) + 0.0375 L-asparaginyl-tRNA(asn) + 0.0556 L-aspartyl-tRNA(asp) + 0.0183 L-cysteinyl-tRNA(cys) + 0.0428 L-glutaminyl-tRNA(gln) + 0.0783 L-glutamyl-tRNA(glu) + 0.0228 L-histidyl-tRNA(his) + 0.0442 L-isoleucyl-tRNA(ile) + 0.0911 L-leucyl-tRNA(leu) + 0.0719 L-lysyl-tRNA(lys) + 0.0222 L-methionyl-tRNA(met) + 0.0368 L-phenylalanyl-tRNA(phe) + 0.051 L-prolyl-tRNA(pro) + 0.0661 L-seryl-tRNA(ser) + 0.0535 L-threonyl-tRNA(thr) + 0.0098 L-tryptophanyl-tRNA(trp) + 0.0281 L-tyrosyl-tRNA(tyr) + 0.0667 L-valyl-tRNA(val) => 0.0801 tRNA(ala) + 0.0512 tRNA(arg) + 0.0375 tRNA(asn) + 0.0556 tRNA(asp) + 0.0183 tRNA(cys) + 0.0428 tRNA(gln) + 0.0783 tRNA(glu) + 0.0721 tRNA(gly) + 0.0228 tRNA(his) + 0.0442 tRNA(ile) + 0.0911 tRNA(leu) + 0.0719 tRNA(lys) + 0.0222 tRNA(met) + 0.0368 tRNA(phe) + 0.051 tRNA(pro) + 0.0661 tRNA(ser) + 0.0535 tRNA(thr) + 0.0098 tRNA(trp) + 0.0281 tRNA(tyr) + 0.0667 tRNA(val) + protein pool biomass

Biomass reaction Lipid pool for biomass reaction: 0.1155 cholesterol + 0.0115 cholesterol-ester pool + 0.0205 CL pool + 0.5029 PC-LD pool + 0.1905 PE-LD pool + 0.0096 PG-CL pool + 0.0692 PI pool + 0.019 PS-LD pool + 0.0613 SM pool => lipid pool biomass